Pathway: Chloroalkane and chloroalkene degradation - Cupriavidus sp. P-10
KEGG pathway cupp00625
Organism: Cupriavidus sp. P-10 (Prokaryotes > Bacteria > Betaproteobacteria > Cupriavidus)
Derived from the reference map by orthology, which does not show that the pathway is active here.
Only part of this genome's gene assignments is listed here.
Class: Metabolism > Xenobiotics biodegradation and metabolism

## Reactions
Formaldehyde => Formate. Formaldehyde + NAD+ + H2O <=> Formate + NADH + H+ (R00604, EC 1.2.1.46). Catalysed by glutathione-independent formaldehyde dehydrogenase: fdhA (CTP10_R72670).
Chloroacetaldehyde => Chloroacetic acid. Chloroacetaldehyde + NAD+ + H2O <=> Chloroacetic acid + NADH + H+ (R05286, EC 1.2.1.3). Catalysed by aldehyde dehydrogenase (NAD+): CTP10_R17300.
Chloroacetic acid => Glycolate. Chloroacetic acid + H2O <=> Glycolate + Hydrochloric acid (R05287, EC 3.8.1.2). Catalysed by 2-haloacid dehalogenase: CTP10_R19240.
trans-3-Chloro-2-propene-1-ol => trans-3-Chloroallyl aldehyde. trans-3-Chloro-2-propene-1-ol + NAD+ <=> trans-3-Chloroallyl aldehyde + NADH + H+ (R05233, EC 1.1.1.1). Catalysed by S-(hydroxymethyl)glutathione dehydrogenase / alcohol dehydrogenase: CTP10_R69930; alcohol dehydrogenase: CTP10_R62580.
trans-3-Chloroallyl aldehyde => trans-3-Chloroacrylic acid. trans-3-Chloroallyl aldehyde + H2O <=> trans-3-Chloroacrylic acid + 2 H+ (R05237, EC 1.2.1.3). Catalysed by aldehyde dehydrogenase (NAD+): CTP10_R17300.
cis-3-Chloro-2-propene-1-ol => cis-3-Chloroallyl aldehyde. cis-3-Chloro-2-propene-1-ol + NAD+ <=> cis-3-Chloroallyl aldehyde + NADH + H+ (R05234, EC 1.1.1.1). Catalysed by S-(hydroxymethyl)glutathione dehydrogenase / alcohol dehydrogenase: CTP10_R69930; alcohol dehydrogenase: CTP10_R62580.
cis-3-Chloroallyl aldehyde => cis-3-Chloroacrylic acid. cis-3-Chloroallyl aldehyde + H2O <=> cis-3-Chloroacrylic acid + 2 H+ (R05238, EC 1.2.1.3). Catalysed by aldehyde dehydrogenase (NAD+): CTP10_R17300.
